# Arginine biosynthesis - Aggregatibacter actinomycetemcomitans D7S-1
KEGG pathway aan00220
Organism: Aggregatibacter actinomycetemcomitans D7S-1 (Prokaryotes > Bacteria > other Gammaproteobacteria > Aggregatibacter)
Projected from a reference pathway through KEGG orthologs, so not all of it need apply to this organism.
Class: Metabolism > Amino acid metabolism

[Arginine biosynthesis, ornithine => arginine (module M00844, complete in this genome)]
1. Carbamoyl phosphate + L-Ornithine => L-Citrulline. Carbamoyl phosphate + L-Ornithine <=> Orthophosphate + L-Citrulline (R01398, EC 2.1.3.3). Catalysed by ornithine carbamoyltransferase: D7S_01804.
2. L-Citrulline + L-Aspartate => N-(L-Arginino)succinate. ATP + L-Citrulline + L-Aspartate <=> AMP + Diphosphate + N-(L-Arginino)succinate (R01954, EC 6.3.4.5). Catalysed by argininosuccinate synthase: D7S_00197.
3. N-(L-Arginino)succinate => L-Arginine + Fumarate. N-(L-Arginino)succinate <=> Fumarate + L-Arginine (R01086, EC 4.3.2.1). Catalysed by argininosuccinate lyase: D7S_00737.

[Further reactions]
* Ammonia => L-Glutamine. ATP + L-Glutamate + Ammonia <=> ADP + Orthophosphate + L-Glutamine (R00253, EC 6.3.1.2). Catalysed by glutamine synthetase: glnA (D7S_02015).
* Ammonia <=> Carbamoyl phosphate. ATP + Ammonia + HCO3- <=> ADP + Carbamoyl phosphate + H2O (R00150, EC 2.7.2.2). Catalysed by carbamate kinase: D7S_01805.
* L-Glutamate <=> Ammonia. L-Glutamate + NADP+ + H2O <=> 2-Oxoglutarate + Ammonia + NADPH + H+ (R00248, EC 1.4.1.4). Catalysed by glutamate dehydrogenase (NADP+): D7S_00738.
* 2-Oxoglutarate => L-Glutamate. L-Alanine + 2-Oxoglutarate <=> Pyruvate + L-Glutamate (R00258, EC 2.6.1.2). Catalysed by alanine-synthesizing transaminase: D7S_01918.
* 2-Oxoglutarate => L-Glutamate. L-Aspartate + 2-Oxoglutarate <=> Oxaloacetate + L-Glutamate (R00355, EC 2.6.1.1). Catalysed by aspartate aminotransferase: D7S_00055.

[Modules complete in this genome]
* Arginine biosynthesis, ornithine => arginine (M00844)
